Carbon fixation in photosynthetic organisms in Ligilactobacillus salivarius
Subsystem of Lactobacillus salivarius strain 866_LSAL (Tjmoutinho/Lactobacillus), a genome-scale metabolic model of Ligilactobacillus salivarius. It holds 3 reactions and 5 genes.
The model file names no subsystems; reactions are grouped by the subsystem or pathway that their identifiers have in BiGG, VMH, KEGG or MetaCyc, so a group may be only a fragment of its pathway.

1. Sedoheptulose 1,7-bisphosphate D-glyceraldehyde-3-phosphate-lyase (rxn01334_c), EC 4.1.2.-, 4.1.2.13
   Sedoheptulose 1,7-bisphosphate <-> Glycerone-phosphate + D-Erythrose4-phosphate  (cytosol)
   Genes: 1624_._27_._peg_._462 or 1624_._27_._peg_._76

2. D-Fructose 6-phosphate:D-glyceraldehyde-3-phosphate glycolaldehyde transferase (rxn00785_c), EC 2.2.1.1
   D-fructose-6-phosphate + Glyceraldehyde3-phosphate <-> D-Xylulose5-phosphate + D-Erythrose4-phosphate  (cytosol)
   Genes: 1624_._27_._peg_._1867

3. D-fructose-6-phosphate D-erythrose-4-phosphate-lyase (adding phosphate; acetyl-phosphate-forming) (rxn00548_c), EC 4.1.2.22
   Phosphate + D-fructose-6-phosphate -> H2O + Acetylphosphate + D-Erythrose4-phosphate  (cytosol)
   Genes: 1624_._27_._peg_._1176 or 1624_._27_._peg_._1875